AGORA2 Bordetella hinzii OH87 BAL007II: Methionine and cysteine metabolism
Organism: Bordetella hinzii OH87 BAL007II
19 reactions and 23 genes.

reaction | equation | compartment | EC | gene rule | PMID
Methyltransferase | 5 Methyltetrahydropteroyltri L glutamate + S-Adenosyl-L-homocysteine + H+ <-> S-Adenosyl-L-methionine + Tetrahydropteroyltri L glutamate | cytosol | 2.1.1.- | g.240068.CDS.1023 or g.240068.CDS.2961 | -
Adenosylhomocysteinase | S-Adenosyl-L-homocysteine + H2O <-> Adenosine + L-homocysteine | cytosol | 3.3.1.1 | g.240068.CDS.2382 or (g.240068.CDS.279 or g.240068.CDS.2928) | -
O-Acetyl-L-homoserine acetate-lyase | O-Acetyl-L-homoserine + Reduced thioredoxin + thiosulfate(2-) <-> Acetate + H+ + L-homocysteine + Sulfite + Oxidized thioredoxin | cytosol | 2.5.1.49 | g.240068.CDS.4196 or g.240068.CDS.2397 | -
Methionine Synthase | 5-Methyltetrahydrofolate + L-homocysteine -> H+ + L-methionine + 5,6,7,8-Tetrahydrofolate | cytosol | 2.1.1.13 | g.240068.CDS.3514 | -
Methionine Adenosyltransferase | ATP + H2O + L-methionine -> S-Adenosyl-L-methionine + phosphate + Diphosphate | cytosol | 2.5.1.6 | g.240068.CDS.2069 | -
L-methionine-S-oxide reductase, reversible | L-Methionine Sulfoxide + Reduced thioredoxin <-> H2O + L-methionine + Oxidized thioredoxin | cytosol | 1.8.4.13, 1.8.4.14 | g.240068.CDS.3462 | -
5 methyltetrahydropteroyltriglutamate homocysteine S methyltransferase | 5 Methyltetrahydropteroyltri L glutamate + L-homocysteine -> L-methionine + Tetrahydropteroyltri L glutamate | cytosol | 2.1.1.14 | g.240068.CDS.1023 or g.240068.CDS.2961 | -
S-adenosylhomocysteine nucleosidase reversible | S-Adenosyl-L-homocysteine + H2O <-> Adenine + S-Ribosyl-L-homocysteine | cytosol | 3.2.2.9 | g.240068.CDS.2499 and g.240068.CDS.2499 | -
cystathionine b-lyase | L-cystathionine + H2O -> L-homocysteine + Ammonium + Pyruvate | cytosol | 4.4.1.8 | g.240068.CDS.1601 or g.240068.CDS.3250 | -
homoserine O-trans-acetylase | Acetyl-CoA + L-homoserine <-> O-Acetyl-L-homoserine + CoA | cytosol | 2.3.1.31 | g.240068.CDS.3695 or g.240068.CDS.3882 | -
O-acetylhomoserine (thiol)-lyase | O-Acetyl-L-homoserine + Hydrogen sulfide -> Acetate + H+ + L-homocysteine | cytosol | 2.5.1.49 | g.240068.CDS.4196 or g.240068.CDS.2397 | -
3-Mercaptolactate:NAD+ Oxidoreductase | 3-Mercaptolactate + NAD+ <-> H+ + 3-mercaptopyruvate + NADH | cytosol | 1.1.1.27 | g.240068.CDS.1897 or g.240068.CDS.1029 or g.240068.CDS.1176 | -
3-Mercaptopyruvate Sulfurtransferase | hydrogen cyanide + 3-mercaptopyruvate -> H+ + Pyruvate + thiocyanate | cytosol | 2.8.1.2 | g.240068.CDS.2112 | -
RE3009C | Phosphoadenosine phosphosulfate + Reduced thioredoxin -> 2 H+ + adenosine 3,5-bismonophosphate(4-) + Sulfite + Oxidized thioredoxin | cytosol | - | g.240068.CDS.4230 and g.240068.CDS.4230 | -
Serine acetyltransferase (EC 2.3.1.30) | Acetyl-CoA + L-serine -> O-Acetyl-L-serine + CoA | cytosol | 2.3.1.30 | g.240068.CDS.150 | -
cysteine synthase | O-Acetyl-L-serine + Hydrogen sulfide -> Acetate + L-cysteine + H+ | cytosol | 2.5.1.47 | g.240068.CDS.4482 | -
Cysteine Desulfhydrase | L-cysteine + H2O -> Hydrogen sulfide + Ammonium + Pyruvate | cytosol | 4.4.1.1 | g.240068.CDS.3250 or g.240068.CDS.1601 | -
O-succinylhomoserine lyase (H2S), irreversible | Hydrogen sulfide + O-Succinyl-L-homoserine -> H+ + L-homocysteine + Succinate | cytosol | 4.2.99.9 | g.240068.CDS.4196 or g.240068.CDS.2397 | -
L-Serine Ammonia-Lyase Ec:4.3.1.17 | L-serine -> Ammonium + Pyruvate | cytosol | 4.3.1.17 | g.240068.CDS.3620 and g.240068.CDS.3620 | -

Genes: g.240068.CDS.1023, g.240068.CDS.2961, g.240068.CDS.2382, g.240068.CDS.279, g.240068.CDS.2928, g.240068.CDS.2499, g.240068.CDS.4196, g.240068.CDS.2397, g.240068.CDS.3250, g.240068.CDS.1601, g.240068.CDS.4482, g.240068.CDS.3695, g.240068.CDS.3882, g.240068.CDS.1897, g.240068.CDS.1029, g.240068.CDS.1176, g.240068.CDS.2112, g.240068.CDS.2069, g.240068.CDS.3514, g.240068.CDS.3462, g.240068.CDS.4230, g.240068.CDS.150, g.240068.CDS.3620